SRR9275330.asm1 (Gibbons-Lab/2021_microbiome_course_data): Glycine and Serine Metabolism
Organism: an organism or community that the file does not name
10 reactions and 15 genes.
The model file names no subsystems; reactions are grouped by the subsystem or pathway that their identifiers have in BiGG, VMH, KEGG or MetaCyc, so a group may be only a fragment of its pathway.

1. (S)-alpha-hydroxyglutarate dehydrogenase, EC 1.1.1.272, 1.1.1.399
   (S)-2-Hydroxyglutarate + NAD+ <=> 2-Oxoglutarate + H+ + NADH  (cytosol)
   Genes: k141_6_192
   MetaNetX MNXR95630

2. Glycerate kinase, EC 2.7.1.165, 2.7.1.31
   ATP + (R)-Glycerate => D-Glycerate 2-phosphate + ADP + H+  (cytosol)
   Genes: k141_58_130
   Rhea 27377, 27378; KEGG R08572; MetaNetX MNXR100329

3. Homoserine dehydrogenase  NADH   irreversible, EC 1.1.1.3
   L-Aspartate 4-semialdehyde + H+ + NADH => L-Homoserine + NAD+  (cytosol)
   Genes: k141_49_10
   Rhea 15757, 15758; KEGG R01773; MetaNetX MNXR100735

4. Phosphoglycerate dehydrogenase, EC 1.1.1.95
   3-Phospho-D-glycerate + NAD+ => 3-Phosphohydroxypyruvate + H+ + NADH  (cytosol)
   Genes: k141_25_92 or k141_36_44 or k141_6_192 or (k141_36_44 and k141_6_192)
   Rhea 12641, 12642; KEGG R01513; MetaNetX MNXR102527

5. Phosphoserine transaminase, EC 2.6.1.52
   3-Phosphohydroxypyruvate + L-Glutamate => 2-Oxoglutarate + O-Phospho-L-serine  (cytosol)
   Genes: k141_39_11
   Rhea 14329, 14330; KEGG R04173; MetaNetX MNXR103225

6. Phosphoserine phosphatase (L-serine), EC 3.1.3.3
   H2O + O-Phospho-L-serine => Phosphate + L-Serine  (cytosol)
   Genes: k141_17_32 or k141_31_11 or (k141_12_20 and k141_31_11)
   Rhea 21208, 21209; KEGG R00582; MetaNetX MNXR103260

7. Glycine hydroxymethyltransferase, reversible, EC 2.1.2.1
   L-Serine + 5,6,7,8-Tetrahydrofolate <=> Glycine + H2O + 5,10-Methylenetetrahydrofolate  (cytosol)
   Genes: k141_62_113
   Rhea 15481, 15482; KEGG R00945; MetaNetX MNXR100142

8. L-serine deaminase, EC 4.3.1.15, 4.3.1.17, 4.3.1.19
   L-Serine => Ammonium + Pyruvate  (cytosol)
   Genes: k141_33_2 or k141_62_128
   Rhea 19169, 19170; KEGG R00220, R00223; MetaNetX MNXR104339

9. D-serine deaminase, EC 4.3.1.18
   D-Serine => Ammonium + Pyruvate  (cytosol)
   Genes: k141_62_128
   Rhea 13977, 13978; KEGG R00221; MetaNetX MNXR104338

10. L-threonine dehydrogenase, EC 1.1.1.103
   NAD+ + L-Threonine => L-2-Amino-3-oxobutanoate + H+ + NADH  (cytosol)
   Genes: k141_36_51 or k141_36_55 or k141_39_26
   Rhea 13161, 13162; KEGG R01465; MetaNetX MNXR103402